model_modified (SysBioChalmers/EnzymeConstrained_humanModels): Amino sugar and nucleotide sugar metabolism
Organism: Homo sapiens
28 reactions and 31 genes.

1. HMR_3986
   2 chitin-component + H2O -> chitobiose  (extracellular)
   Genes: CHIT1 or CHIA
   Evidence: PMID 17267599

2. HMR_3988, EC 3.2.1.52
   chitobiose + H2O -> 2 N-acetylglucosamine  (lysosome)
   Genes: HEXB or HEXD or HEXA
   Evidence: PMID 10481922, 2423070, 6219664, 758959

3. UDP-D-Glucuronate Carboxy-Lyase (UDP-D-Xylose-Forming), EC 4.1.1.35
   H+ + UDP-glucuronate -> CO2 + UDP-xylose  (endoplasmic reticulum)
   Genes: UXS1
   Evidence: PMID 11877387

4. HMR_4159, EC 5.1.3.7
   UDP-N-acetyl-D-galactosamine <-> UDP-N-acetylglucosamine  (cytosol)
   Genes: GALE
   Evidence: PMID 11841944, 2820646, 656081

5. HMR_4526, EC 5.1.3.14
   H2O + UDP-N-acetylglucosamine -> H+ + N-acetyl-D-mannosamine + UDP  (cytosol)
   Genes: GNE
   Evidence: PMID 10431835, 15748884, 3740419, 4337336, 5063602, 5417402, 9305887, 9305888

6. HMR_4527, EC 5.1.3.8
   N-acetyl-D-mannosamine <-> N-acetylglucosamine  (cytosol)
   Genes: RENBP
   Evidence: PMID 10502668, 11098137, 3977862, 3995085, 6303311, 9990133

7. HMR_4524, EC 2.7.1.59
   ATP + N-acetylglucosamine -> ADP + H+ + N-acetylglucosamine-6-phosphate  (cytosol)
   Genes: NAGK
   Evidence: PMID 10824116, 9523722

8. HMR_4629, EC 3.5.1.25
   H2O + N-acetylglucosamine-6-phosphate -> acetate + glucosamine-6-phosphate  (cytosol)
   Genes: AMDHD2

9. HMR_4299, EC 3.5.99.6
   glucosamine-6-phosphate + H2O -> fructose-6-phosphate + H+ + NH3  (cytosol)
   Genes: GNPDA1 or GNPDA2
   Evidence: PMID 10481053, 12965206, 14484386, 7577655

10. HMR_4300, EC 2.6.1.16
   fructose-6-phosphate + glutamine -> glucosamine-6-phosphate + glutamate  (cytosol)
   Genes: GFPT2 or GFPT1
   Evidence: PMID 10806197, 1247594

11. HMR_4628, EC 2.3.1.4
   acetyl-CoA + glucosamine-6-phosphate -> CoA + H+ + N-acetylglucosamine-6-phosphate  (cytosol)
   Genes: GNPNAT1
   Evidence: PMID 10777580, 13428743, 2390284

12. HMR_4631, EC 5.4.2.3
   N-acetylglucosamine-6-phosphate -> N-acetylglucosamine-1-phosphate  (cytosol)
   Genes: PGM3
   Evidence: PMID 11004509, 1149741

13. HMR_4158, EC 2.7.7.23
   H+ + N-acetylglucosamine-1-phosphate + UTP -> PPi + UDP-N-acetylglucosamine  (cytosol)
   Genes: UAP1 or UAP1L1
   Evidence: PMID 6303311

14. HMR_4528, EC 2.7.1.60
   ATP + N-acetyl-D-mannosamine -> ADP + H+ + N-acetylmannosamine-6-phosphate  (cytosol)
   Genes: GNE
   Evidence: PMID 10431835, 6303311

15. HMR_4529, EC 2.5.1.56, 2.5.1.57
   H2O + N-acetylmannosamine-6-phosphate + PEP -> N-acetylneuraminate-9-phosphate + Pi  (cytosol)
   Genes: NANS
   Evidence: PMID 10749855, 11886839, 3977862, 6093772

16. HMR_4530, EC 3.1.3.29
   H2O + N-acetylneuraminate-9-phosphate -> N-acetylneuraminate + Pi  (cytosol)
   Genes: NANP
   Evidence: PMID 16237198, 6093772, 6651781

17. HMR_8373
   N-acetyl-D-mannosamine + pyruvate <-> N-acetylneuraminate  (cytosol)
   Genes: NPL

18. HMR_8377, EC 2.7.7.43
   CTP + N-acetylneuraminate -> CMP-N-acetylneuraminate + PPi  (cytosol)
   Genes: CMAS

19. HMR_4494, EC 2.7.1.1
   ATP + glucosamine -> ADP + glucosamine-6-phosphate + H+  (cytosol)
   Genes: GCK or HKDC1 or HK1 or HK2 or HK3
   Evidence: PMID 16906315, 7061426, 7150652, 8717435

20. HMR_4525, EC 5.1.3.14
   H2O + UDP-N-acetylglucosamine -> H+ + N-acetyl-D-mannosamine + UDP  (endoplasmic reticulum)
   Genes: GNE
   Evidence: PMID 10431835, 15748884, 3740419, 4337336, 5063602, 5417402, 9305887, 9305888

21. HMR_4532, EC 2.7.7.43
   CMP-neuNGc + PPi <-> CTP + neungc  (cytosol)
   Genes: CMAS
   Evidence: PMID 1577759, 422125, 4288894, 4803836, 9689047

22. HMR_4536, EC 2.7.7.43
   CMP-N-acetylneuraminate + PPi <-> CTP + N-acetylneuraminate  (nucleus)
   Genes: CMAS
   Evidence: PMID 6084482, 9689047

23. HMR_7696
   dTTP + glucose-1-phosphate + H+ -> dTDP-glucose + PPi  (cytosol)

24. HMR_7697, EC 4.2.1.46
   dTDP-glucose -> 4,6-dideoxy-4-oxo-dTDP-D-glucose + H2O  (cytosol)
   Genes: TGDS

25. HMR_8371
   H2O + mannose-6-phosphate + PEP -> 3-deoxy-D-glycero-D-galacto-2-nonulosonic acid-9-phosphate + Pi  (cytosol)
   Genes: NANS

26. HMR_8375, EC 3.2.1.14
   chitin-component + H2O -> N-acetylglucosamine  (cytosol)
   Genes: MANSC1 or CHI3L1 or CHIT1 or CHIA

27. HMR_8376, EC 3.2.1.14
   chitin-component + H2O -> N-acetylglucosamine  (extracellular)
   Genes: CHIA

28. HMR_8672, EC 4.1.1.35
   H+ + UDP-glucuronate -> CO2 + UDP-xylose  (Golgi apparatus)
   Genes: UXS1

Genes: CHIT1, CHIA, HEXB, HEXD, HEXA, UXS1, UAP1, UAP1L1, GALE, GNPDA1, GNPDA2, GFPT2, GFPT1, GCK, HKDC1, HK1, HK2, HK3, NAGK, GNE, RENBP, NANS, NANP, CMAS, GNPNAT1, AMDHD2, PGM3, TGDS, NPL, MANSC1, CHI3L1